TBepi3475 (joshamilton/Hamilton_acI_2017): Reactions with no subsystem (part 2 of 2)
Organism: an organism or community that the file does not name
180 reactions and 56 genes.

- Glycerol-3-phosphate + CDP-1,2-didodecanoylglycerol <=> CMP + Phosphatidylglycerophosphate didodecanoyl in the cytosol. Phosphatidylglycerol synthase (n-C12:0) (EC 2.7.8.5), encoded by TBepi3475_CDS_1133 or TBepi3475_CDS_1552 or TBepi3475_CDS_1417.
- 10-methyl-trans-dodec-2-enoyl-ACP => 10-methyl-dodecanoyl-ACP in the cytosol. 10-methyl-trans-dodec-2-enoyl-ACP:NAD+ oxidoreductase (A-specific) (EC 1.3.1.0), encoded by TBepi3475_CDS_946.
- Malonyl-acyl-carrierprotein- + 10-methyl-dodecanoyl-ACP => ACP + 12-methyl-3-oxo-tetra-decanoyl-ACP in the cytosol. 10-methyl-dodecanoyl-ACP:malonyl-[acyl-carrier-protein] C-acyltransferase (decarboxylating) (EC 2.3.1.0), encoded by TBepi3475_CDS_1238 and TBepi3475_CDS_1240.
- 12-methyl-3-oxo-tetra-decanoyl-ACP <=> 12-methyl-3-hydroxy-tetra-decanoyl-ACP in the cytosol. 12-methyl-3-oxo-tetra-decanoyl-ACP:NADP+ oxidoreductase (EC 1.1.1.0), encoded by TBepi3475_CDS_945.
- Glycerophosphoglycerol => Glycerol-3-phosphate + Glycerol in the cytosol. Glycerophosphodiester phosphodiesterase (Glycerophosphoglycerol) (EC 3.1.4.46), encoded by TBepi3475_CDS_1021 or TBepi3475_CDS_209.
- Glycerol-3-phosphate + CDP-1,2-dihexadecanoylglycerol <=> CMP + Phosphatidylglycerophosphate dihexadecanoyl in the cytosol. Phosphatidylglycerol synthase (n-C16:0) (EC 2.7.8.5), encoded by TBepi3475_CDS_1133 or TBepi3475_CDS_1552 or TBepi3475_CDS_1417.
- Glycerol-3-phosphate + CDP-1,2-ditetradec-7-enoylglycerol <=> CMP + Phosphatidylglycerophosphate ditetradec-7-enoyl in the cytosol. Phosphatidylglycerol synthase (n-C14:1) (EC 2.7.8.5), encoded by TBepi3475_CDS_1133 or TBepi3475_CDS_1552 or TBepi3475_CDS_1417.
- Glycerol-3-phosphate + CDP-1,2-dihexadec-9-enoylglycerol <=> CMP + Phosphatidylglycerophosphate dihexadec-9-enoyl in the cytosol. Phosphatidylglycerol synthase (n-C16:1) (EC 2.7.8.5), encoded by TBepi3475_CDS_1133 or TBepi3475_CDS_1552 or TBepi3475_CDS_1417.
- ALCTT <=> 2-Oxo-3-hydroxyisovalerate in the cytosol. 2-Acetolactate methylmutase (EC 5.4.99.3), encoded by TBepi3475_CDS_1856.
- Isopentenyldiphosphate + pendp => all-trans-Hexaprenyl diphosphate in the cytosol. PPTT (EC 2.5.1.-, 2.5.1.33), encoded by TBepi3475_CDS_1734.
- Isopentenyldiphosphate + all-trans-Hexaprenyl diphosphate => all-trans-Heptaprenyl diphosphate in the cytosol. trans-hexaprenyltranstransferase (EC 2.5.1.-, 2.5.1.30), encoded by TBepi3475_CDS_1734.
- Isopentenyldiphosphate + all-trans-Heptaprenyl diphosphate => Farnesylfarnesylgeraniol in the cytosol. rxn12008 (EC 2.5.1.-), encoded by TBepi3475_CDS_1734.
- Isopentenyldiphosphate + Farnesylfarnesylgeraniol => Solanesyl diphosphate in the cytosol. (E)-octaprenyl-diphosphate:isopentenyl-diphosphate (EC 2.5.1.-, 2.5.1.84, 2.5.1.85), encoded by TBepi3475_CDS_1734.
- Palmitoyl-CoA + 1-hexadecanoyl-sn-glycerol 3-phosphate => 1,2-dihexadecanoyl-sn-glycerol 3-phosphate in the cytosol. palmitoyl-1-acylglycerol-3-phosphate O-acyltransferase (EC 2.3.1.51), encoded by TBepi3475_CDS_1694 or TBepi3475_CDS_1016.
- CTP + 1,2-dihexadecanoyl-sn-glycerol 3-phosphate <=> CDP-1,2-dihexadecanoylglycerol in the cytosol. CDP-diacylglycerol synthetase (n-C16:0) (EC 2.7.7.41), encoded by TBepi3475_CDS_1286 or TBepi3475_CDS_1846.
- 24 UDP-N-acetylglucosamine + Isohexadecanoyllipoteichoic acid (n=24), linked, unsubstituted <=> 24 UDP + Isohexadecanoyllipoteichoic acid (n=24), linked, N-acetyl-D-glucosamine in the cytosol. isohexadecanoyl-lipoteichoic acid synthesis (n=24), linked, N-acetylglucosamine substituted (EC 2.7.8.-), encoded by TBepi3475_CDS_1890 or TBepi3475_CDS_1894 or TBepi3475_CDS_967.
- 24 UDP-N-acetylglucosamine + Stearoyllipoteichoic acid (n=24), linked, unsubstituted <=> 24 UDP + Stearoyllipoteichoic acid (n=24), linked, N-acetyl-D-glucosamine in the cytosol. stearoyl-lipoteichoic acid synthesis (n=24), linked, N-acetylglucosamine substituted (EC 2.7.8.-), encoded by TBepi3475_CDS_1890 or TBepi3475_CDS_1894 or TBepi3475_CDS_967.
- fa6 => fa6coa in the cytosol. FACOAL160(ISO) (EC 6.2.1.3), encoded by TBepi3475_CDS_1698.
- 7-methyl-trans-oct-2-enoyl-ACP => 7-methyl-octanoyl-ACP in the cytosol. 7-methyl-trans-oct-2-enoyl-ACP:NAD+ oxidoreductase (A-specific) (EC 1.3.1.0), encoded by TBepi3475_CDS_946.
- Malonyl-acyl-carrierprotein- + 7-methyl-octanoyl-ACP => ACP + 9-methyl-3-oxo-decanoyl-ACP in the cytosol. 7-methyl-octanoyl-ACP:malonyl-[acyl-carrier-protein] C-acyltransferase (decarboxylating) (EC 2.3.1.0), encoded by TBepi3475_CDS_1238 and TBepi3475_CDS_1240.
- 9-methyl-3-oxo-decanoyl-ACP <=> 9-methyl-3-hydroxy-decanoyl-ACP in the cytosol. 9-methyl-3-oxo-decanoyl-ACP:NADP+ oxidoreductase (EC 1.1.1.0), encoded by TBepi3475_CDS_945.
- 15-methyl-trans-hexa-dec-2-enoyl-ACP => 15-methyl-hexa-decanoyl-ACP in the cytosol. 15-methyl-trans-hexa-dec-2-enoyl-ACP:NAD+ oxidoreductase (A-specific) (EC 1.3.1.0), encoded by TBepi3475_CDS_946.
- Dihydrolipoamide <=> Lipoamide in the cytosol. Dihydrolipoamide:NAD+ oxidoreductase (EC 1.8.1.4), encoded by TBepi3475_CDS_1654.
- trdrd => trdox in the cytosol. hydrogen peroxide reductase (thioredoxin) (EC 1.11.1.-), encoded by TBepi3475_CDS_1631.
- 4-methyl-trans-hex-2-enoyl-ACP => 4-methyl-hexanoyl-ACP in the cytosol. 4-methyl-trans-hex-2-enoyl-ACP:NAD+ oxidoreductase (A-specific) (EC 1.3.1.0), encoded by TBepi3475_CDS_946.
- Malonyl-acyl-carrierprotein- + 4-methyl-hexanoyl-ACP => ACP + 6-methyl-3-oxo-octanoyl-ACP in the cytosol. 4-methyl-hexanoyl-ACP:malonyl-[acyl-carrier-protein] C-acyltransferase (decarboxylating) (EC 2.3.1.0), encoded by TBepi3475_CDS_1238 and TBepi3475_CDS_1240.
- 6-methyl-3-oxo-octanoyl-ACP <=> 6-methyl-3-hydroxy-octanoyl-ACP in the cytosol. 6-methyl-3-oxo-octanoyl-ACP:NADP+ oxidoreductase (EC 1.1.1.0), encoded by TBepi3475_CDS_945.
- Palmitoyl-ACP + 1-hexadecanoyl-sn-glycerol 3-phosphate => ACP + 1,2-dihexadecanoyl-sn-glycerol 3-phosphate in the cytosol. 1-hexadecanoyl-sn-glycerol 3-phosphate O-acyltransferase (n-C16:0) (EC 2.3.1.51), encoded by TBepi3475_CDS_1694 or TBepi3475_CDS_1016.
- 12-methyl-trans-tridec-2-enoyl-ACP => 12-methyl-tridecanoyl-ACP in the cytosol. 12-methyl-trans-tridec-2-enoyl-ACP:NAD+ oxidoreductase (A-specific) (EC 1.3.1.0), encoded by TBepi3475_CDS_946.
- Malonyl-acyl-carrierprotein- + 12-methyl-tridecanoyl-ACP => ACP + 14-methyl-3-oxo-pentadecanoyl-ACP in the cytosol. 12-methyl-tridecanoyl-ACP:malonyl-[acyl-carrier-protein] C-acyltransferase (decarboxylating) (EC 2.3.1.0), encoded by TBepi3475_CDS_1238 and TBepi3475_CDS_1240.
- 14-methyl-3-oxo-pentadecanoyl-ACP <=> 14-methyl-3-hydroxy-pentadecanoyl-ACP in the cytosol. 14-methyl-3-oxo-pentadecanoyl-ACP:NADP+ oxidoreductase (EC 1.1.1.0), encoded by TBepi3475_CDS_945.
- fa11 => fa11coa in the cytosol. FACOAL170(ISO) (EC 6.2.1.3), encoded by TBepi3475_CDS_1698.
- Citrate <=> Isocitrate in the cytosol. citrate hydro-lyase (EC 4.2.1.3), encoded by unknown genes and (TBepi3475_CDS_1570 or TBepi3475_CDS_1227).
- 2-Demethylmenaquinone 8 => 2-Demethylmenaquinol 8 in the cytosol. NADH dehydrogenase (demethylmenaquinone-8 & 0 protons) (EC 1.6.5.2, 1.6.5.3), encoded by TBepi3475_CDS_1909.
- 9-methyl-trans-dec-2-enoyl-ACP => 9-methyl-decanoyl-ACP in the cytosol. 9-methyl-trans-dec-2-enoyl-ACP:NAD+ oxidoreductase (A-specific) (EC 1.3.1.0), encoded by TBepi3475_CDS_946.
- Malonyl-acyl-carrierprotein- + 9-methyl-decanoyl-ACP => ACP + 11-methyl-3-oxo-dodecanoyl-ACP in the cytosol. 9-methyl-decanoyl-ACP:malonyl-[acyl-carrier-protein] C-acyltransferase (decarboxylating) (EC 2.3.1.0), encoded by TBepi3475_CDS_1238 and TBepi3475_CDS_1240.
- 11-methyl-3-oxo-dodecanoyl-ACP <=> 11-methyl-3-hydroxy-dodecanoyl-ACP in the cytosol. 11-methyl-3-oxo-dodecanoyl-ACP:NADP+ oxidoreductase (EC 1.1.1.0), encoded by TBepi3475_CDS_945.
- alpha-Methyl-D-glucoside <=> D-Glucose + Methanol in the cytosol. beta-glucosidase (methyl-alpha-D-glucoside) (EC 3.2.1.21), encoded by TBepi3475_CDS_1650.
- D-Glucose <=> D-Fructose in the cytosol. xylose isomerase (EC 5.3.1.5), encoded by TBepi3475_CDS_1651.
- beta-Methylglucoside <=> D-Glucose + Methanol in the cytosol. beta-glucosidase (EC 3.2.1.21), encoded by TBepi3475_CDS_1650.
- 4-methyl-trans-pent-2-enoyl-ACP => 4-methyl-pentanoyl-ACP in the cytosol. 4-methyl-trans-pent-2-enoyl-ACP:NAD+ oxidoreductase (A-specific) (EC 1.3.1.0), encoded by TBepi3475_CDS_946.
- Malonyl-acyl-carrierprotein- + 4-methyl-pentanoyl-ACP => ACP + 6-methyl-3-oxo-heptanoyl-ACP in the cytosol. 4-methyl-pentanoyl-ACP:malonyl-[acyl-carrier-protein] C-acyltransferase (decarboxylating) (EC 2.3.1.0), encoded by TBepi3475_CDS_1238 and TBepi3475_CDS_1240.
- 6-methyl-3-oxo-heptanoyl-ACP <=> 6-methyl-3-hydroxy-heptanoyl-ACP in the cytosol. 6-methyl-3-oxo-heptanoyl-ACP:NADP+ oxidoreductase (EC 1.1.1.0), encoded by TBepi3475_CDS_945.
- fa1 => fa1coa in the cytosol. FACOAL140(ISO) (EC 6.2.1.3), encoded by TBepi3475_CDS_1698.
- 6-methyl-trans-hept-2-enoyl-ACP => 6-methyl-heptanoyl-ACP in the cytosol. 6-methyl-trans-hept-2-enoyl-ACP:NAD+ oxidoreductase (A-specific) (EC 1.3.1.0), encoded by TBepi3475_CDS_946.
- Malonyl-acyl-carrierprotein- + 6-methyl-heptanoyl-ACP => ACP + 8-methyl-3-oxo-nonanoyl-ACP in the cytosol. 6-methyl-heptanoyl-ACP:malonyl-[acyl-carrier-protein] C-acyltransferase (decarboxylating) (EC 2.3.1.0), encoded by TBepi3475_CDS_1238 and TBepi3475_CDS_1240.
- 8-methyl-3-oxo-nonanoyl-ACP <=> 8-methyl-3-hydroxy-nonanoyl-ACP in the cytosol. 8-methyl-3-oxo-nonanoyl-ACP:NADP+ oxidoreductase (EC 1.1.1.0), encoded by TBepi3475_CDS_945.
- 8-methyl-trans-dec-2-enoyl-ACP => 8-methyl-decanoyl-ACP in the cytosol. 8-methyl-trans-dec-2-enoyl-ACP:NAD+ oxidoreductase (A-specific) (EC 1.3.1.0), encoded by TBepi3475_CDS_946.
- Malonyl-acyl-carrierprotein- + 8-methyl-decanoyl-ACP => ACP + 10-methyl-3-oxo-dodecanoyl-ACP in the cytosol. 8-methyl-decanoyl-ACP:malonyl-[acyl-carrier-protein] C-acyltransferase (decarboxylating) (EC 2.3.1.0), encoded by TBepi3475_CDS_1238 and TBepi3475_CDS_1240.
- 10-methyl-3-oxo-dodecanoyl-ACP <=> 10-methyl-3-hydroxy-dodecanoyl-ACP in the cytosol. 10-methyl-3-oxo-dodecanoyl-ACP:NADP+ oxidoreductase (EC 1.1.1.0), encoded by TBepi3475_CDS_945.
- Arabinan => 3 L-Arabinose in the cytosol. alpha-N-arabinofuranosidase (EC 3.2.1.55), encoded by TBepi3475_CDS_1045.
- 2-C-methyl-D-erythritol2-4-cyclodiphosphate => 1-Hydroxy-2-methyl-2-butenyl 4-diphosphate in the cytosol. MECDPDH, encoded by TBepi3475_CDS_1291.
- fa4 => fa4coa in the cytosol. FACOAL150(anteiso) (EC 6.2.1.3), encoded by TBepi3475_CDS_1698.
- 24 UDP-N-acetylglucosamine + Palmitoyllipoteichoic acid (n=24), linked, unsubstituted <=> 24 UDP + Palmitoyllipoteichoic acid (n=24), linked, N-acetyl-D-glucosamine in the cytosol. palmitoyl-lipoteichoic acid synthesis (n=24), linked, N-acetylglucosamine substituted (EC 2.7.8.-), encoded by TBepi3475_CDS_1890 or TBepi3475_CDS_1894 or TBepi3475_CDS_967.
- Hexadecenoyl-ACP + 1-hexadec-9-enoyl-sn-glycerol 3-phosphate => ACP + 1,2-dihexadec-9-enoyl-sn-glycerol 3-phosphate in the cytosol. 1-hexadec-7-enoyl-sn-glycerol 3-phosphate O-acyltransferase (n-C16:1) (EC 2.3.1.51), encoded by TBepi3475_CDS_1694 or TBepi3475_CDS_1016.
- CTP + 1,2-dihexadec-9-enoyl-sn-glycerol 3-phosphate <=> CDP-1,2-dihexadec-9-enoylglycerol in the cytosol. CDP-diacylglycerol synthetase (n-C16:1) (EC 2.7.7.41), encoded by TBepi3475_CDS_1286 or TBepi3475_CDS_1846.
- 24 UDP-N-acetylglucosamine + Isotetradecanoyllipoteichoic acid (n=24), linked, unsubstituted <=> 24 UDP + Isotetradecanoyllipoteichoic acid (n=24), linked, N-acetyl-D-glucosamine in the cytosol. isotetradecanoyl-lipoteichoic acid synthesis (n=24), linked, N-acetylglucosamine substituted (EC 2.7.8.-), encoded by TBepi3475_CDS_1890 or TBepi3475_CDS_1894 or TBepi3475_CDS_967.
- Inositol 1-phosphate <=> D-glucose-6-phosphate in the cytosol. 1L-myo-Inositol-1-phosphate lyase (isomerizing), encoded by TBepi3475_CDS_1690.
- D-glucose-6-phosphate <=> D-fructose-6-phosphate in the cytosol. D-Glucose-6-phosphate ketol-isomerase (EC 5.3.1.9), encoded by TBepi3475_CDS_1088.
- fa12 => fa12coa in the cytosol. FACOAL170(anteiso) (EC 6.2.1.3), encoded by TBepi3475_CDS_1698.
- 5-methyl-trans-hex-2-enoyl-ACP => 5-methyl-hexanoyl-ACP in the cytosol. 5-methyl-trans-hex-2-enoyl-ACP:NAD+ oxidoreductase (A-specific) (EC 1.3.1.0), encoded by TBepi3475_CDS_946.
- Malonyl-acyl-carrierprotein- + 5-methyl-hexanoyl-ACP => ACP + 7-methyl-3-oxo-octanoyl-ACP in the cytosol. 5-methyl-hexanoyl-ACP:malonyl-[acyl-carrier-protein] C-acyltransferase (decarboxylating) (EC 2.3.1.0), encoded by TBepi3475_CDS_1238 and TBepi3475_CDS_1240.
- 7-methyl-3-oxo-octanoyl-ACP <=> 7-methyl-3-hydroxy-octanoyl-ACP in the cytosol. 7-methyl-3-oxo-octanoyl-ACP:NADP+ oxidoreductase (EC 1.1.1.0), encoded by TBepi3475_CDS_945.
- Octadecanoyl-ACP + 1-octadecanoyl-sn-glycerol 3-phosphate => ACP + 1,2-dioctadecanoyl-sn-glycerol 3-phosphate in the cytosol. 1-octadecanoyl-sn-glycerol 3-phosphate O-acyltransferase (n-C18:0) (EC 2.3.1.51), encoded by TBepi3475_CDS_1694 or TBepi3475_CDS_1016.
- 24 UDP-N-acetylglucosamine + Isoheptadecanoyllipoteichoic acid (n=24), linked, unsubstituted <=> 24 UDP + Isoheptadecanoyllipoteichoic acid (n=24), linked, N-acetyl-D-glucosamine in the cytosol. isoheptadecanoyl-lipoteichoic acid synthesis (n=24), linked, N-acetylglucosamine substituted (EC 2.7.8.-), encoded by TBepi3475_CDS_1890 or TBepi3475_CDS_1894 or TBepi3475_CDS_967.
- 11-methyl-trans-dodec-2-enoyl-ACP => 11-methyl-dodecanoyl-ACP in the cytosol. 11-methyl-trans-dodec-2-enoyl-ACP:NAD+ oxidoreductase (A-specific) (EC 1.3.1.0), encoded by TBepi3475_CDS_946.
- Malonyl-acyl-carrierprotein- + 11-methyl-dodecanoyl-ACP => ACP + 13-methyl-3-oxo-tetra-decanoyl-ACP in the cytosol. 11-methyl-dodecanoyl-ACP:malonyl-[acyl-carrier-protein] C-acyltransferase (decarboxylating) (EC 2.3.1.0), encoded by TBepi3475_CDS_1238 and TBepi3475_CDS_1240.
- 13-methyl-3-oxo-tetra-decanoyl-ACP <=> 13-methyl-3-hydroxy-tetra-decanoyl-ACP in the cytosol. 13-methyl-3-oxo-tetra-decanoyl-ACP:NADP+ oxidoreductase (EC 1.1.1.0), encoded by TBepi3475_CDS_945.
- Undecaprenyl-diphospho-N-acetylmuramoyl-(N-acetylglucosamine)-L-alanyl-D-glutamyl-L-lysyl-D-alanyl-D-alanine => Undecaprenyl-diphospho-N-acetylmuramoyl-(N-acetylglucosamine)-L-alanyl-D-glutaminyl-L-lysyl-D-alanyl-D-alanine in the cytosol. Undecaprenyl-diphospho-N-acetylmuramoyl-(N-acetylglucosamine)- (EC 6.3.1.2), encoded by TBepi3475_CDS_1331 or TBepi3475_CDS_1466.
- Aminoacetaldehyde => Glycine in the cytosol. aldehyde dehydrogenase (aminoacetaldehyde, NAD), encoded by TBepi3475_CDS_1053.
- gly-pro-L => Glycine + L-Proline in the cytosol. aminopeptidase, encoded by (TBepi3475_CDS_1586 or TBepi3475_CDS_1587) or TBepi3475_CDS_1925 or (TBepi3475_CDS_1324 or TBepi3475_CDS_1655).
- Ala-Leu => L-Alanine + L-Leucine in the cytosol. aminopeptidase (EC 3.4.13.18), encoded by (TBepi3475_CDS_1586 or TBepi3475_CDS_1587) or TBepi3475_CDS_1925 or (TBepi3475_CDS_1324 or TBepi3475_CDS_1655).
- 8-methyl-trans-non-2-enoyl-ACP => 8-methyl-nonanoyl-ACP in the cytosol. 8-methyl-trans-non-2-enoyl-ACP:NAD+ oxidoreductase (A-specific) (EC 1.3.1.0), encoded by TBepi3475_CDS_946.
- Malonyl-acyl-carrierprotein- + 8-methyl-nonanoyl-ACP => ACP + 10-methyl-3-oxo-undecanoyl-ACP in the cytosol. 8-methyl-nonanoyl-ACP:malonyl-[acyl-carrier-protein] C-acyltransferase (decarboxylating) (EC 2.3.1.0), encoded by TBepi3475_CDS_1238 and TBepi3475_CDS_1240.
- 10-methyl-3-oxo-undecanoyl-ACP <=> 10-methyl-3-hydroxy-undecanoyl-ACP in the cytosol. 10-methyl-3-oxo-undecanoyl-ACP:NADP+ oxidoreductase (EC 1.1.1.0), encoded by TBepi3475_CDS_945.
- 14-methyl-trans-hexa-dec-2-enoyl-ACP => 14-methyl-hexa-decanoyl-ACP in the cytosol. 14-methyl-trans-hexa-dec-2-enoyl-ACP:NAD+ oxidoreductase (A-specific) (EC 1.3.1.0), encoded by TBepi3475_CDS_946.
- Tetradecenoyl-ACP + 1-tetradec-7-enoyl-sn-glycerol 3-phosphate => ACP + 1,2-ditetradec-7-enoyl-sn-glycerol 3-phosphate in the cytosol. 1-tetradec-7-enoyl-sn-glycerol 3-phosphate O-acyltransferase (n-C14:1) (EC 2.3.1.51), encoded by TBepi3475_CDS_1694 or TBepi3475_CDS_1016.
- CTP + 1,2-ditetradec-7-enoyl-sn-glycerol 3-phosphate <=> CDP-1,2-ditetradec-7-enoylglycerol in the cytosol. CDP-diacylglycerol synthetase (n-C14:1) (EC 2.7.7.41), encoded by TBepi3475_CDS_1286 or TBepi3475_CDS_1846.
- octadecenoate => Octadecenoyl-CoA in the cytosol. fatty-acid--CoA ligase (octadecenoate), encoded by TBepi3475_CDS_1698.
- 24 UDP-N-acetylglucosamine + Anteisopentadecanoyllipoteichoic acid (n=24), linked, unsubstituted <=> 24 UDP + Anteisopentadecanoyllipoteichoic acid (n=24), linked, N-acetyl-D-glucosamine in the cytosol. anteisopentadecanoyl-lipoteichoic acid synthesis (n=24), linked, N-acetylglucosamine substituted (EC 2.7.8.-), encoded by TBepi3475_CDS_1890 or TBepi3475_CDS_1894 or TBepi3475_CDS_967.
- 14-methyl-trans-pentadec-2-enoyl-ACP => 14-methyl-pentadecanoyl-ACP in the cytosol. 14-methyl-trans-pentadec-2-enoyl-ACP:NAD+ oxidoreductase (A-specific) (EC 1.3.1.0), encoded by TBepi3475_CDS_946.
- Myristoyl-ACP + 1-tetradecanoyl-sn-glycerol 3-phosphate => ACP + 1,2-ditetradecanoyl-sn-glycerol 3-phosphate in the cytosol. 1-tetradecanoyl-sn-glycerol 3-phosphate O-acyltransferase (n-C14:0) (EC 2.3.1.51), encoded by TBepi3475_CDS_1694 or TBepi3475_CDS_1016.
- hexadecenoate => Hexadecenoyl-CoA in the cytosol. fatty-acid--CoA ligase (hexadecenoate), peroxisomal, encoded by TBepi3475_CDS_1698.
- 4-Hydroxy-L-glutamate <=> 4-Hydroxy-2-oxoglutarate in the cytosol. 4-Hydroxy-L-glutamate:2-oxoglutarate aminotransferase (EC 2.6.1.23), encoded by TBepi3475_CDS_1501.
- 24 UDP-N-acetylglucosamine + Isopentadecanoyllipoteichoic acid (n=24), linked, unsubstituted <=> 24 UDP + Isopentadecanoyllipoteichoic acid (n=24), linked, N-acetyl-D-glucosamine in the cytosol. isopentadecanoyl-lipoteichoic acid synthesis (n=24), linked, N-acetylglucosamine substituted (EC 2.7.8.-), encoded by TBepi3475_CDS_1890 or TBepi3475_CDS_1894 or TBepi3475_CDS_967.
- Succinylbenzoyl-CoA => 1-4-Dihydroxy-2-naphthoate in the cytosol. O-Succinylbenzoyl-CoA 1,4-dihydroxy-2-naphthoate-lyase (EC 4.1.3.36), encoded by TBepi3475_CDS_1755.
- Menaquinol 8 => Menaquinone 8 in the cytosol. cytochrome oxidase bd (menaquinol-8: 2 protons), encoded by TBepi3475_CDS_1806 or TBepi3475_CDS_1805.
- Menaquinone 8 => Menaquinol 8 in the cytosol. NADH dehydrogenase (menaquinone-8 & 0 protons) (EC 1.6.5.3), encoded by TBepi3475_CDS_1909.
- S-Dihydroorotate + Menaquinone 8 => Orotate + Menaquinol 8 in the cytosol. dihydroorotic acid (menaquinone-8) (EC 1.3.3.1), encoded by unknown gene and TBepi3475_CDS_1374.
- 2-Oxobutyrate + 2-Hydroxyethyl-ThPP <=> TPP + 2-Aceto-2-hydroxybutanoate in the cytosol. (S)-2-Aceto-2-hydroxybutanoate pyruvate-lyase (carboxylating) (EC 2.2.1.6), encoded by TBepi3475_CDS_1858 and TBepi3475_CDS_1857.
- TPP + ALCTT <=> Pyruvate + 2-Hydroxyethyl-ThPP in the cytosol. 2-Acetolactate pyruvate-lyase (carboxylating) (EC 2.2.1.6), encoded by TBepi3475_CDS_1858 and TBepi3475_CDS_1857.
- Acetyl-CoA + Carboxybiotin-carboxyl-carrier protein => Malonyl-CoA + Holo-[carboxylase] in the cytosol. Acetyl-CoA:carbon-dioxide ligase (ADP-forming) (EC 6.4.1.2), encoded by TBepi3475_CDS_1183 and TBepi3475_CDS_1183.
- Holo-[carboxylase] <=> Carboxybiotin-carboxyl-carrier protein in the cytosol. biotin-carboxyl-carrier-protein:carbon-dioxide ligase (ADP-forming) (EC 6.3.4.14), encoded by TBepi3475_CDS_1180 and TBepi3475_CDS_1180 and unknown genes.